Organism: Saccharomyces cerevisiae
Category: Metabolite Pathway / Metabolic

Summary:
The biosynthesis of cardiolipin (CL) begins in the endoplasmic reticulum. Glycerone phosphate interacts with an NADPH resulting in the release of NADP and glycerol 3-phosphate. Glycerol 3-phosphate reacts with glycerol-3-phosphate O-acyltransferase resulting in the release of 1-acyl-sn-glycerol 3-phosphate (lysophosphatidic acid or LysoPA). The resulting compound reacts with an acyl-CoA via lysophosphatidate acyltransferase, resulting in the release of a phosphatidic acid (PA or 1,2-diacyl-sn-glycerol 3-phosphate). Phosphatidic acid is transported to the mitochondrial outer membrane. Once in, it gets transported into the mitochondrial inner membrane. The phosphatidic acid reacts with cytidine triphosphate through a phosphatidate cytidyltransferase resulting in the release of a CDP-diacylglycerol (CDP-DG). The resulting compound reacts with a glycerol 3-phosphate through a CDP-diacylglycerol-glycerol-3-phosphate 3-phosphatidyltransferase resulting in the release of cytidine monophosphate and phosphatidylglycerophosphate (PGP). PGP reacts with phosphatidylglycerophosphatase GEP4 resulting in the release of phosphatidylglycerol (PG). PG reacts with a CDP-DG through a cardiolipin synthase resulting in the release of CL and cytidine monophosphate. Cardiolipin remodelling begins with the removal of an acyl chain to form 1-monolysocardiolipin (1-MLCL) via the lipase Cld1p. This is followed by the enzyme Taz1p transferring an acyl chain from a phospholipid (e.g. phosphatidylcholine) to reform cardiolipin.

Reactions and transport:
1. Hydrogen Ion + Glycerone phosphate + NADPH => NADP + Glycerol 3-phosphate
2. (2E)-Hexadecenoyl-CoA + Glycerol 3-phosphate => Coenzyme A + 1-palmitoylglycerol 3-phosphate; catalysed by Glycerol-3-phosphate O-acyltransferase (GPT2, SCT1)
3. Palmityl-CoA + 1-palmitoylglycerol 3-phosphate => Coenzyme A + PA(12:0/20:0); catalysed by oleoyl-CoA: lysophosphatidate acyltransferase (LOA1, ALE1, TGL4, SLC1, TGL5)
4. Transport: PA(12:0/20:0) [Mitochondrial Outer Membrane] => PA(12:0/20:0) [Inner Membrane]; transporter: Ups1/Mdm35p heterodimer (UPS1, MDM35)
5. Transport: PA(12:0/20:0) [Endoplasmic Reticulum] => PA(12:0/20:0) [Mitochondrial Outer Membrane]; transporter: ERMES COMPLEX (MMM1, MDM12, MDM10, MDM34)
6. PA(12:0/20:0) + Cytidine triphosphate + Hydrogen Ion => CDP-DG(12:0/20:0) + Pyrophosphate; catalysed by Phosphatidate cytidylyltransferase (CDS1, TAM41); EC 2.7.7.41
7. CDP-DG(12:0/20:0) + Glycerol 3-phosphate => Cytidine monophosphate + Hydrogen Ion + PGP(12:0/20:0); catalysed by CDP-diacylglycerol--glycerol-3-phosphate 3-phosphatidyltransferase (PGS1); EC 2.7.8.5
8. Water + PGP(12:0/20:0) => Phosphate + PG(12:0/20:0); catalysed by Phosphatidylglycerophosphatase GEP4, mitochondrial (GEP4); EC 3.1.3.27
9. CDP-DG(20:1(11Z)/20:1(11Z)) + PG(12:0/20:0) => Cytidine monophosphate + CL(12:0/20:0/20:1(11Z)/20:1(11Z)) + Hydrogen Ion; catalysed by Cardiolipin synthase (CMP-forming) (CRD1); EC 2.7.8.41
10. CL(12:0/20:0/20:1(11Z)/20:1(11Z)) => CL(12:0/20:0/20:1(11Z)/20:1(11Z)) (the change is not specified)
11. CL(12:0/20:0/20:1(11Z)/20:1(11Z)) => 1-MLCL(0:0/16:0/16:0/16:0); catalysed by lipase Cldp1 (CENPK1137D_3078)
12. 1-MLCL(0:0/16:0/16:0/16:0) => 2-MLCL(16:0/16:0/16:0/0:0)
13. 2-MLCL(16:0/16:0/16:0/0:0) => 2-MLCL(16:0/16:0/16:0/0:0) (the change is not specified)
14. 2-MLCL(16:0/16:0/16:0/0:0) => CL(12:0/20:0/20:1(11Z)/20:1(11Z)); catalysed by transacylase Taz1p (CENPK1137D_1833)

Proteins:
Glycerol-3-phosphate O-acyltransferase 2 (GPT2, P36148); Glycerol-3-phosphate O-acyltransferase 1 (SCT1, P32784); acyl-CoA:lyso-phospholipid acyltransferase (ALE1, Q08548); Probable 1-acyl-sn-glycerol-3-phosphate acyltransferase (SLC1, P33333); Lipase 4 (TGL4, P36165); Lysophosphatidic acid:oleoyl-CoA acyltransferase 1 (LOA1, Q06508); Lipase 5 (TGL5, Q12043); CDP-diacylglycerol--glycerol-3-phosphate 3-phosphatidyltransferase (PGS1, P25578); Phosphatidate cytidylyltransferase, mitochondrial (TAM41, P53230); Phosphatidylglycerophosphatase GEP4, mitochondrial (GEP4, P38812); Protein UPS1, mitochondrial (UPS1, Q05776); Mitochondrial distribution and morphology protein 34 (MDM34, P53083); Phosphatidate cytidylyltransferase (CDS1, P38221); Mitochondrial distribution and morphology protein 35 (MDM35, O60200); Maintenance of mitochondrial morphology protein 1 (MMM1, P41800); Mitochondrial distribution and morphology protein 10 (MDM10, P18409); Mitochondrial distribution and morphology protein 12 (MDM12, Q92328); Cardiolipin synthase (CMP-forming) (CRD1, Q07560); lipase Cldp1 (CENPK1137D_3078, N1P9W4); transacylase Taz1p (CENPK1137D_1833, N1NWI7)

Metabolites:
(2E)-Hexadecenoyl-CoA; 1-MLCL(0:0/16:0/16:0/16:0); 1-palmitoylglycerol 3-phosphate; 2-MLCL(16:0/16:0/16:0/0:0); CDP-DG(12:0/20:0); CDP-DG(20:1(11Z)/20:1(11Z)); CL(12:0/20:0/20:1(11Z)/20:1(11Z)); Coenzyme A; Cytidine monophosphate; Cytidine triphosphate; Glycerol 3-phosphate; Glycerone phosphate; Hydrogen Ion; NADP; NADPH; PA(12:0/20:0); PG(12:0/20:0); PGP(12:0/20:0); Palmityl-CoA; Phosphate; Pyrophosphate; Water

References:
PMID 8196651, PMID 7961476, PMID 15210723, PMID 7476212, PMID 8789261, PMID 9169874, PMID 11544256, PMID 8196765, PMID 24374639, PMID 7608137, PMID 1332308, PMID 8972579, PMID 8203164

Pathway: Cardiolipin Biosynthesis CL(12:0/20:0/20:1(11Z)/20:1(11Z)) (SMP0007181, PW008039)